Biosynthesis of vancomycin group antibiotics in Methylobacterium extorquens (strain CM4 / NCIMB 13688)
Subsystem of Path2Models BMID000000140590, a genome-scale metabolic model of Methylobacterium extorquens (strain CM4 / NCIMB 13688). It holds 1 reaction and 4 genes.
The model assigns no subsystems; reactions are grouped by the KEGG pathway of their KEGG reaction, so a group may be only a fragment of its pathway. Arrows are two-way because the pipeline did not curate directions.

- H2O + dTDP-4-dehydro-6-deoxy-alpha-D-glucose ⇌ dTDP-alpha-D-glucose in the intracellular. dTDPglucose 4,6-hydro-lyase (EC 4.2.1.46), encoded by Mchl_0190 or Mchl_2670 or Mchl_4003 or Mchl_4501. KEGG R06513.

Genes: Mchl_0190, Mchl_2670, Mchl_4003, Mchl_4501